CH13-bin.12 (IdunBurgos/Enrichment_cultures_GEM_analysis): Transport, Inner Membrane
Organism: an organism or community that the file does not name
59 reactions and 12 genes.
The model file names no subsystems; reactions are grouped by the subsystem or pathway that their identifiers have in BiGG, VMH, KEGG or MetaCyc, so a group may be only a fragment of its pathway.

- 1,2-Diacyl-sn-glycerol (ditetradecanoyl, n-C14:0) [periplasm] => 1,2-Diacyl-sn-glycerol (ditetradecanoyl, n-C14:0) [cytosol]. 1,2 diacylglycerol transport via flipping (periplasm to cytoplasm, n-C14:0), no gene assigned.
- 1,2-Diacyl-sn-glycerol (dioctadecanoyl, n-C18:0) [periplasm] => 1,2-Diacyl-sn-glycerol (dioctadecanoyl, n-C18:0) [cytosol]. 1,2 diacylglycerol transport via flipping (periplasm to cytoplasm, n-C18:0), no gene assigned.
- 1,2-Diacyl-sn-glycerol (dioctadec-11-enoyl, n-C18:1) [periplasm] => 1,2-Diacyl-sn-glycerol (dioctadec-11-enoyl, n-C18:1) [cytosol]. 1,2 diacylglycerol transport via flipping (periplasm to cytoplasm, n-C18:1), no gene assigned.
- 2-Acyl-sn-glycero-3-phosphoethanolamine (n-C12:0) [periplasm] => 2-Acyl-sn-glycero-3-phosphoethanolamine (n-C12:0) [cytosol]. 2-Acyl-sn-glycero-3-phosphoethanolamine (n-C12:0) transporter via facilitated diffusion (periplasm), no gene assigned.
- 2-Acyl-sn-glycero-3-phosphoethanolamine (n-C14:1) [periplasm] => 2-Acyl-sn-glycero-3-phosphoethanolamine (n-C14:1) [cytosol]. 2-Acyl-sn-glycero-3-phosphoethanolamine (n-C14:1) transporter via facilitated diffusion (periplasm), no gene assigned.
- 2-Acyl-sn-glycero-3-phosphoethanolamine (n-C16:1) [periplasm] => 2-Acyl-sn-glycero-3-phosphoethanolamine (n-C16:1) [cytosol]. 2-Acyl-sn-glycero-3-phosphoethanolamine (n-C16:1) transporter via facilitated diffusion (periplasm), no gene assigned.
- 2-Acyl-sn-glycero-3-phosphoethanolamine (n-C18:1) [periplasm] => 2-Acyl-sn-glycero-3-phosphoethanolamine (n-C18:1) [cytosol]. 2-Acyl-sn-glycero-3-phosphoethanolamine (n-C18:1) transporter via facilitated diffusion (periplasm), no gene assigned.
- 2-Acyl-sn-glycero-3-phosphoglycerol (n-C12:0) [periplasm] => 2-Acyl-sn-glycero-3-phosphoglycerol (n-C12:0) [cytosol]. 2-Acyl-sn-glycero-3-phosphoglycerol (n-C12:0) transporter via facilitated diffusion (periplasm), no gene assigned.
- 2-Acyl-sn-glycero-3-phosphoglycerol (n-C14:0) [periplasm] => 2-Acyl-sn-glycero-3-phosphoglycerol (n-C14:0) [cytosol]. 2-Acyl-sn-glycero-3-phosphoglycerol (n-C14:0) transporter via facilitated diffusion (periplasm), no gene assigned.
- 2-Acyl-sn-glycero-3-phosphoglycerol (n-C14:1) [periplasm] => 2-Acyl-sn-glycero-3-phosphoglycerol (n-C14:1) [cytosol]. 2-Acyl-sn-glycero-3-phosphoglycerol (n-C14:1) transporter via facilitated diffusion (periplasm), no gene assigned.
- 2-Acyl-sn-glycero-3-phosphoglycerol (n-C16:0) [periplasm] => 2-Acyl-sn-glycero-3-phosphoglycerol (n-C16:0) [cytosol]. 2-Acyl-sn-glycero-3-phosphoglycerol (n-C16:0) transporter via facilitated diffusion (periplasm), no gene assigned.
- 2-Acyl-sn-glycero-3-phosphoglycerol (n-C16:1) [periplasm] => 2-Acyl-sn-glycero-3-phosphoglycerol (n-C16:1) [cytosol]. 2-Acyl-sn-glycero-3-phosphoglycerol (n-C16:1) transporter via facilitated diffusion (periplasm), no gene assigned.
- 2-Acyl-sn-glycero-3-phosphoglycerol (n-C18:0) [periplasm] => 2-Acyl-sn-glycero-3-phosphoglycerol (n-C18:0) [cytosol]. 2-Acyl-sn-glycero-3-phosphoglycerol (n-C18:0) transporter via facilitated diffusion (periplasm), no gene assigned.
- 2-Acyl-sn-glycero-3-phosphoglycerol (n-C18:1) [periplasm] => 2-Acyl-sn-glycero-3-phosphoglycerol (n-C18:1) [cytosol]. 2-Acyl-sn-glycero-3-phosphoglycerol (n-C18:1) transporter via facilitated diffusion (periplasm), no gene assigned.
- Acetaldehyde [periplasm] <=> Acetaldehyde [cytosol]. Acetaldehyde reversible transport (periplasm), spontaneous (no gene).
- N-Acetyl-D-glucosamine [periplasm] + Phosphoenolpyruvate [cytosol] => N-Acetyl-D-glucosamine 6-phosphate [cytosol] + Pyruvate [cytosol]. N-Acetyl-D-glucosamine transport via PEP:Pyr PTS  (periplasm), encoded by gene1401.
- D-Alanyl-D-alanine [periplasm] + ATP [cytosol] + H2O [cytosol] => ADP [cytosol] + D-Alanyl-D-alanine [cytosol] + H+ [cytosol] + Phosphate [cytosol]. D-alanyl-D-alanine (DalaDala) transport via ABC system (periplasm), encoded by gene1654 or (gene1654 and gene872).
- L-Arginine [cytosol] + H+ [periplasm] => L-Arginine [periplasm] + H+ [cytosol]. L-arginine transport out via proton antiport (cytoplasm to periplasm), no gene assigned.
- 1,5-Diaminopentane [cytosol] + H+ [periplasm] + L-Lysine [periplasm] => 1,5-Diaminopentane [periplasm] + H+ [cytosol] + L-Lysine [cytosol]. Lysine/Cadaverine antiporter (periplasm), no gene assigned.
- Cadmium [cytosol] + H+ [periplasm] + Potassium [periplasm] => Cadmium [periplasm] + H+ [cytosol] + Potassium [cytosol]. Cadmium (Cd+2) transport out via proton antiport (periplasm), encoded by gene752.
- ATP [cytosol] + Cys Gly [periplasm] + H2O [cytosol] => ADP [cytosol] + Cys Gly [cytosol] + H+ [cytosol] + Phosphate [cytosol]. L-Cysteinylglycine (Cys-Gly) transport via ABC system (periplasm), encoded by gene1654 or (gene1654 and gene872).
- CO2 [periplasm] <=> CO2 [cytosol]. CO2 transporter via diffusion (periplasm), spontaneous (no gene).
- Co2+ [cytosol] + H+ [periplasm] + Potassium [periplasm] => Co2+ [periplasm] + H+ [cytosol] + Potassium [cytosol]. Cobalt transport out via proton antiporter (periplasm), encoded by gene752.
- ATP [cytosol] + Copper [periplasm] + H2O [cytosol] => ADP [cytosol] + Copper [cytosol] + H+ [cytosol] + Phosphate [cytosol]. Copper transport via ABC system (periplasm) (EC 3.6.3.4), no gene assigned.
- D-Alanine [periplasm] + H+ [periplasm] => D-Alanine [cytosol] + H+ [cytosol]. D-alanine transport in via proton symport (periplasm), no gene assigned.
- Ethanol [periplasm] <=> Ethanol [cytosol]. Ethanol reversible transport via diffusion (periplasm), spontaneous (no gene).
- FAD [cytosol] => FAD [periplasm]. FAD transporter, periplasm, encoded by gene357.
- Fe2+ [cytosol] + H+ [periplasm] + Potassium [periplasm] => Fe2+ [periplasm] + H+ [cytosol] + Potassium [cytosol]. Iron(II) transport out via antiport (periplasm), encoded by gene752.
- D-Glucose [periplasm] + Phosphoenolpyruvate [cytosol] => D-Glucose 6-phosphate [cytosol] + Pyruvate [cytosol]. D-glucose transport via PEP:Pyr PTS (periplasm), encoded by gene1401.
- Glycerol [cytosol] <=> Glycerol [periplasm]. Glycerol transport via channel (periplasm), spontaneous (no gene).
- H2O [periplasm] <=> H2O [cytosol]. H2O transport via diffusion (periplasm), spontaneous (no gene).
- H+ [periplasm] + Indole [periplasm] => H+ [cytosol] + Indole [cytosol]. Indole transport via proton symport, irreversible (periplasm), encoded by gene166.
- ATP [cytosol] + H2O [cytosol] + L-Methionine [periplasm] => ADP [cytosol] + H+ [cytosol] + L-Methionine [cytosol] + Phosphate [cytosol]. L-methionine transport via ABC system (periplasm), encoded by gene2170.
- H+ [periplasm] + Ammonium [cytosol] => H+ [cytosol] + Ammonium [periplasm]. Ammonia transport out via proton antiport, encoded by gene750.
- H+ [periplasm] + Potassium [periplasm] + Nickel [cytosol] => H+ [cytosol] + Potassium [cytosol] + Nickel [periplasm]. Nickel transport out via antiport (periplasm), encoded by gene752.
- ATP [cytosol] + H2O [cytosol] + Phosphatidylethanolamine (didodecanoyl, n-C12:0) [cytosol] => ADP [cytosol] + H+ [cytosol] + Phosphatidylethanolamine (didodecanoyl, n-C12:0) [periplasm] + Phosphate [cytosol]. Phosphatidylethanolamine transport via ABC system (n-C12:0, periplasm), no gene assigned.
- ATP [cytosol] + H2O [cytosol] + Phosphatidylethanolamine (ditetradec-7-enoyl, n-C14:1) [cytosol] => ADP [cytosol] + H+ [cytosol] + Phosphatidylethanolamine (ditetradec-7-enoyl, n-C14:1) [periplasm] + Phosphate [cytosol]. Phosphatidylethanolamine transport via ABC system (n-C14:1, periplasm), no gene assigned.
- ATP [cytosol] + H2O [cytosol] + Phosphatidylethanolamine (dihexadec-9enoyl, n-C16:1) [cytosol] => ADP [cytosol] + H+ [cytosol] + Phosphatidylethanolamine (dihexadec-9enoyl, n-C16:1) [periplasm] + Phosphate [cytosol]. Phosphatidylethanolamine transport via ABC system (n-C16:1, periplasm), no gene assigned.
- ATP [cytosol] + H2O [cytosol] + Phosphatidylethanolamine (dioctadec-11-enoyl, n-C18:1) [cytosol] => ADP [cytosol] + H+ [cytosol] + Phosphatidylethanolamine (dioctadec-11-enoyl, n-C18:1) [periplasm] + Phosphate [cytosol]. Phosphatidylethanolamine transport via ABC system (n-C18:1, periplasm), no gene assigned.
- ATP [cytosol] + H2O [cytosol] + Phosphatidylglycerol (didodecanoyl, n-C12:0) [cytosol] => ADP [cytosol] + H+ [cytosol] + Phosphatidylglycerol (didodecanoyl, n-C12:0) [periplasm] + Phosphate [cytosol]. Phosphatidylglycerol transport via ABC system (n-C12:0, periplasm), no gene assigned.
- ATP [cytosol] + H2O [cytosol] + Phosphatidylglycerol (ditetradecanoyl, n-C14:0) [cytosol] => ADP [cytosol] + H+ [cytosol] + Phosphatidylglycerol (ditetradecanoyl, n-C14:0) [periplasm] + Phosphate [cytosol]. Phosphatidylglycerol transport via ABC system (n-C14:0, periplasm), no gene assigned.
- ATP [cytosol] + H2O [cytosol] + Phosphatidylglycerol (ditetradec-7-enoyl, n-C14:1) [cytosol] => ADP [cytosol] + H+ [cytosol] + Phosphatidylglycerol (ditetradec-7-enoyl, n-C14:1) [periplasm] + Phosphate [cytosol]. Phosphatidylglycerol transport via ABC system (n-C14:1, periplasm), no gene assigned.
- ATP [cytosol] + H2O [cytosol] + Phosphatidylglycerol (dihexadecanoyl, n-C16:0) [cytosol] => ADP [cytosol] + H+ [cytosol] + Phosphatidylglycerol (dihexadecanoyl, n-C16:0) [periplasm] + Phosphate [cytosol]. Phosphatidylglycerol transport via ABC system (n-C16:0, periplasm), no gene assigned.
- ATP [cytosol] + H2O [cytosol] + Phosphatidylglycerol (dihexadec-9-enoyl, n-C16:1) [cytosol] => ADP [cytosol] + H+ [cytosol] + Phosphatidylglycerol (dihexadec-9-enoyl, n-C16:1) [periplasm] + Phosphate [cytosol]. Phosphatidylglycerol transport via ABC system (n-C16:1, periplasm), no gene assigned.
- ATP [cytosol] + H2O [cytosol] + Phosphatidylglycerol (dioctadecanoyl, n-C18:0) [cytosol] => ADP [cytosol] + H+ [cytosol] + Phosphatidylglycerol (dioctadecanoyl, n-C18:0) [periplasm] + Phosphate [cytosol]. Phosphatidylglycerol transport via ABC system (n-C18:0, periplasm), no gene assigned.
- ATP [cytosol] + H2O [cytosol] + Phosphatidylglycerol (dioctadec-11-enoyl, n-C18:1) [cytosol] => ADP [cytosol] + H+ [cytosol] + Phosphatidylglycerol (dioctadec-11-enoyl, n-C18:1) [periplasm] + Phosphate [cytosol]. Phosphatidylglycerol transport via ABC system (n-C18:1, periplasm), no gene assigned.
- H2O [cytosol] + Diphosphate [cytosol] => H+ [periplasm] + 2 Phosphate [cytosol]. Inorganic diphosphatase (one proton translocation) (periplasm) (EC 3.6.1.1), encoded by gene474.
- ATP [cytosol] + H2O [cytosol] + L-Prolinylglycine [periplasm] => ADP [cytosol] + H+ [cytosol] + Phosphate [cytosol] + L-Prolinylglycine [cytosol]. L-Prolinylglycine (Pro-Gly) transport via ABC system (periplasm), encoded by gene1654 or (gene1654 and gene872).
- ATP [cytosol] + H2O [cytosol] + Salmochelin-S4 [cytosol] => ADP [cytosol] + H+ [cytosol] + Phosphate [cytosol] + Salmochelin-S4 [periplasm]. Salmochelin S4 transport via ABC system periplasm, no gene assigned.
- Sodium [periplasm] + Sulfate [periplasm] => Sodium [cytosol] + Sulfate [cytosol]. Sulfate transport via sodium symport, encoded by gene353.
- Toluene [periplasm] => Toluene [cytosol]. Toluene transport via diffusion, no gene assigned.
- H+ [periplasm] + Tetracycline [periplasm] => H+ [cytosol] + Tetracycline [cytosol]. Tetracycline transport, no gene assigned.
- H+ [periplasm] + Potassium [periplasm] + Zinc [cytosol] => H+ [cytosol] + Potassium [cytosol] + Zinc [periplasm]. Zinc transport out via antiport (periplasm), encoded by gene752.
- ATP [cytosol] + Chromate [periplasm] + H2O [cytosol] => ADP [cytosol] + Chromate [cytosol] + H+ [cytosol] + Phosphate [cytosol]. Chromate transport via ABC system (periplasm), encoded by gene23 or gene493.
- Chromate [cytosol] + H+ [periplasm] => Chromate [periplasm] + H+ [cytosol]. Chromate transport out via proton antiport (cytoplasm to periplasm), no gene assigned.
- ATP [cytosol] + Reduced glutathione [cytosol] + H2O [cytosol] => ADP [cytosol] + Reduced glutathione [periplasm] + H+ [cytosol] + Phosphate [cytosol]. Glutathione export via ABC system (cytoplasm to periplasm), no gene assigned.
- ATP [cytosol] + Reduced glutathione [periplasm] + H2O [cytosol] => ADP [cytosol] + Reduced glutathione [cytosol] + H+ [cytosol] + Phosphate [cytosol]. Reduced glutathione via ABC system (periplasm), encoded by gene1654.
- H+ [periplasm] + Inosine [periplasm] => H+ [cytosol] + Inosine [cytosol]. Inosine transport in via proton symport (periplasm), no gene assigned.
- H+ [periplasm] + Inosine [cytosol] => H+ [cytosol] + Inosine [periplasm]. Inosine transport out via proton antiport (perisplasm), no gene assigned.

Genes: gene1401, gene1654, gene872, gene752, gene23, gene493, gene357, gene166, gene2170, gene750, gene474, gene353